Pathway: Metabolic pathways - Peromyscus maniculatus bairdii (prairie deer mouse) (part 6 of 12)
KEGG pathway pmav01100
Organism: Peromyscus maniculatus bairdii (prairie deer mouse) (Eukaryotes > Animals > Mammals > Rodents)
The steps and any description are KEGG's general ones. This genome's genes are matched to them by orthology.
Only part of this genome's gene assignments is listed here.

[Melatonin biosynthesis, animals, tryptophan => serotonin => melatonin (module M00037, partly present)]
2. 5-Hydroxy-L-tryptophan <=> Serotonin. 5-Hydroxy-L-tryptophan <=> Serotonin + CO2 (R02701, EC 4.1.1.28). Catalysed by aromatic-L-amino-acid/L-tryptophan decarboxylase: Ddc.
3. Serotonin <=> N-Acetylserotonin. Acetyl-CoA + Serotonin <=> CoA + N-Acetylserotonin (R02911, EC 2.3.1.87). Catalysed by arylalkylamine N-acetyltransferase: Aanat (102916154).
4. N-Acetylserotonin <=> Melatonin. Reaction R03130.

[Glycine cleavage system (module M00621, partly present)]
1. Glycine + Lipoylprotein <=> [Protein]-S8-aminomethyldihydrolipoyllysine + CO2. Reaction R03425.
2. [Protein]-S8-aminomethyldihydrolipoyllysine + Tetrahydrofolate <=> Dihydrolipoylprotein + 5,10-Methylenetetrahydrofolate + Ammonia (R04125, EC 2.1.2.10). Catalysed by glycine cleavage system T protein (aminomethyltransferase): Amt.
3. Dihydrolipoylprotein <=> Lipoylprotein. Dihydrolipoylprotein + NAD+ <=> Lipoylprotein + NADH + H+ (R03815, EC 1.8.1.4). Catalysed by dihydrolipoyl dehydrogenase: Dld.
4. From the substrate of step 2: Glycine + Tetrahydrofolate <=> Ammonia + 5,10-Methylenetetrahydrofolate. Reaction R01221 (Dld, Amt, Gcsh), as in step 10 of module M00532.

[C21-Steroid hormone biosynthesis, progesterone => corticosterone/aldosterone (module M00108, partly present)]
1. Progesterone <=> 11-Deoxycorticosterone. Progesterone + [Reduced NADPH---hemoprotein reductase] + Oxygen <=> 11-Deoxycorticosterone + [Oxidized NADPH---hemoprotein reductase] + H2O (R02213, EC 1.14.14.16). Catalysed by steroid 21-monooxygenase: Cyp21a2.
2. 11-Deoxycorticosterone <=> Corticosterone. 11-Deoxycorticosterone + 2 Reduced ferredoxin + Oxygen + 2 H+ <=> Corticosterone + 2 Oxidized ferredoxin + H2O (R03851, EC 1.14.15.4). Catalysed by steroid 11beta-monooxygenase: 102924048.
3. Corticosterone <=> 18-Hydroxycorticosterone. Reaction R03262.
4. 18-Hydroxycorticosterone <=> Aldosterone. Reaction R03263.

[Serine biosynthesis, glycerate-3P => serine (module M00020, partly present)]
1. 3-Phospho-D-glycerate <=> 3-Phosphonooxypyruvate. Reaction R01513.
2. 3-Phosphonooxypyruvate <=> O-Phospho-L-serine. O-Phospho-L-serine + 2-Oxoglutarate <=> 3-Phosphonooxypyruvate + L-Glutamate (R04173, EC 2.6.1.52). Catalysed by phosphoserine aminotransferase: Psat1 (102908812).
3. O-Phospho-L-serine <=> L-Serine. O-Phospho-L-serine + H2O <=> L-Serine + Orthophosphate (R00582, EC 3.1.3.3). Catalysed by phosphoserine phosphatase: Psph (102913342).

[Conjugated bile acid biosynthesis, cholate => taurocholate/glycocholate (module M00106, partly present)]
1. Cholic acid <=> Choloyl-CoA. Reaction R02794.
2. Choloyl-CoA <=> Taurocholate. Choloyl-CoA + Taurine <=> CoA + Taurocholate (R03720, EC 2.3.1.65). Catalysed by bile acid-CoA:amino acid N-acyltransferase: 102914290.
3. From the product of step 1: Choloyl-CoA <=> Glycocholate. Choloyl-CoA + Glycine <=> CoA + Glycocholate (R03718, EC 2.3.1.65). Catalysed by bile acid-CoA:amino acid N-acyltransferase: 102914290.

[Propanoyl-CoA metabolism, propanoyl-CoA => succinyl-CoA (module M00741, partly present)]
1. Propanoyl-CoA <=> (S)-Methylmalonyl-CoA. ATP + Propanoyl-CoA + HCO3- <=> ADP + Orthophosphate + (S)-Methylmalonyl-CoA (R01859, EC 6.4.1.3). Catalysed by propionyl-CoA carboxylase alpha subunit: Pcca (102907027); propionyl-CoA carboxylase beta subunit: Pccb (102917404).
2. (S)-Methylmalonyl-CoA <=> (R)-Methylmalonyl-CoA. Reaction R02765.
3. (R)-Methylmalonyl-CoA <=> Succinyl-CoA (R00833, EC 5.4.99.2). Catalysed by methylmalonyl-CoA mutase: Mmut (102927616).

[Further reactions]
* Obtusifoliol <=> 4alpha-Methyl-5alpha-ergosta-8,14,24(28)-trien-3beta-ol. Obtusifoliol + 3 [Reduced NADPH---hemoprotein reductase] + 3 Oxygen <=> 4alpha-Methyl-5alpha-ergosta-8,14,24(28)-trien-3beta-ol + Formate + 3 [Oxidized NADPH---hemoprotein reductase] + 4 H2O (R05731, EC 1.14.14.154). Catalysed by sterol 14alpha-demethylase: Cyp51a1.
* 4alpha-Methyl-5alpha-ergosta-8,14,24(28)-trien-3beta-ol <=> 4alpha-Methylfecosterol. 4alpha-Methyl-5alpha-ergosta-8,14,24(28)-trien-3beta-ol + NADPH + H+ <=> 4alpha-Methylfecosterol + NADP+ (R07483, EC 1.3.1.70). Catalysed by Delta14-sterol reductase: Tm7sf2.
* 4alpha-Methylfecosterol <=> 24-Methylenelophenol (R07484, EC 5.3.3.5). Catalysed by cholestenol Delta-isomerase: Ebp.
* Delta7-Avenasterol <=> 5-Dehydroavenasterol. Delta7-Avenasterol + 2 Ferrocytochrome b5 + Oxygen + 2 H+ <=> 5-Dehydroavenasterol + 2 Ferricytochrome b5 + 2 H2O (R07486, EC 1.14.19.20). Catalysed by Delta7-sterol 5-desaturase: Sc5d.
* 5-Dehydroavenasterol <=> Isofucosterol (R07487, EC 1.3.1.21). Catalysed by 7-dehydrocholesterol reductase: Dhcr7.
* Isofucosterol <=> beta-Sitosterol. Isofucosterol + NADPH + H+ <=> beta-Sitosterol + NADP+ (R07488, EC 1.3.1.-). Catalysed by Delta24-sterol reductase: Dhcr24.
* Episterol <=> 5-Dehydroepisterol. Episterol + 2 Ferrocytochrome b5 + Oxygen + 2 H+ <=> 5-Dehydroepisterol + 2 Ferricytochrome b5 + 2 H2O (R07491, EC 1.14.19.20). Catalysed by Delta7-sterol 5-desaturase: Sc5d.
* 5-Dehydroepisterol <=> 24-Methylenecholesterol (R07492, EC 1.3.1.21). Catalysed by 7-dehydrocholesterol reductase: Dhcr7.
* 24-Methylenecholesterol <=> Campesterol. 24-Methylenecholesterol + NADPH + H+ <=> Campesterol + NADP+ (R07493, EC 1.3.1.-). Catalysed by Delta24-sterol reductase: Dhcr24.
* (3S)-Citramalyl-CoA <=> Acetyl-CoA + Pyruvate (R00237, EC 4.1.3.25). Catalysed by (S)-citramalyl-CoA lyase: Clybl (102906502).
* OPC8-CoA <=> trans-2-Enoyl-OPC8-CoA. OPC8-CoA + FAD <=> trans-2-Enoyl-OPC8-CoA + FADH2 (R07888, EC 1.3.3.6). Catalysed by acyl-CoA oxidase: Acox1, Acox3.
* 3-Oxo-OPC8-CoA <=> OPC6-CoA. OPC6-CoA + Acetyl-CoA <=> CoA + 3-Oxo-OPC8-CoA (R07891, EC 2.3.1.16). Catalysed by acetyl-CoA acyltransferase 1: 102920646.
* OPC6-CoA <=> trans-2-Enoyl-OPC6-CoA. OPC6-CoA + FAD <=> trans-2-Enoyl-OPC6-CoA + FADH2 (R07892, EC 1.3.3.6). Catalysed by acyl-CoA oxidase: Acox1, Acox3.
* 3-Oxo-OPC6-CoA <=> OPC4-CoA. OPC4-CoA + Acetyl-CoA <=> CoA + 3-Oxo-OPC6-CoA (R07895, EC 2.3.1.16). Catalysed by acetyl-CoA acyltransferase 1: 102920646.
* OPC4-CoA <=> trans-2-Enoyl-OPC4-CoA. OPC4-CoA + FAD <=> trans-2-Enoyl-OPC4-CoA + FADH2 (R07896, EC 1.3.3.6). Catalysed by acyl-CoA oxidase: Acox1, Acox3.
* 3-Oxo-OPC4-CoA <=> (+)-7-Isojasmonic acid CoA. (+)-7-Isojasmonic acid CoA + Acetyl-CoA <=> CoA + 3-Oxo-OPC4-CoA (R07899, EC 2.3.1.16). Catalysed by acetyl-CoA acyltransferase 1: 102920646.
* Pyruvate <=> Oxaloacetate. ATP + Pyruvate + HCO3- <=> ADP + Orthophosphate + Oxaloacetate (R00344, EC 6.4.1.1). Catalysed by pyruvate carboxylase: Pc (102916950).
* Citrate <=> Acetyl-CoA. ATP + Citrate + CoA <=> ADP + Orthophosphate + Acetyl-CoA + Oxaloacetate (R00352, EC 2.3.3.8). Catalysed by ATP citrate (pro-S)-lyase: Acly (102923050).
* 2-Oxoglutarate <=> L-Glutamate. L-Glutamate + NADP+ + H2O <=> 2-Oxoglutarate + Ammonia + NADPH + H+ (R00248, EC 1.4.1.3). Catalysed by glutamate dehydrogenase (NAD(P)+): Glud1 (102904636).
* D-Erythrose 4-phosphate + Glycerone phosphate <=> Sedoheptulose 1,7-bisphosphate. Sedoheptulose 1,7-bisphosphate <=> Glycerone phosphate + D-Erythrose 4-phosphate (R01829, EC 4.1.2.13). Catalysed by fructose-bisphosphate aldolase, class I: Aldoc, Aldob, Aldoa.
* 3-Methyl-2-oxobutanoic acid <=> L-Valine. L-Valine + 2-Oxoglutarate <=> 3-Methyl-2-oxobutanoic acid + L-Glutamate (R01214, EC 2.6.1.42). Catalysed by branched-chain amino acid aminotransferase: Bcat1, Bcat2.
* (S)-3-Methyl-2-oxopentanoic acid <=> L-Isoleucine. L-Isoleucine + 2-Oxoglutarate <=> (S)-3-Methyl-2-oxopentanoic acid + L-Glutamate (R02199, EC 2.6.1.42). Catalysed by branched-chain amino acid aminotransferase: Bcat1, Bcat2.
* D-Glycerate <=> 2-Phospho-D-glycerate. D-Glycerate + ATP <=> 2-Phospho-D-glycerate + ADP (R08572, EC 2.7.1.165). Catalysed by glycerate 2-kinase: Glyctk (102909454).
* alpha-D-Glucose 6-phosphate <=> beta-D-Glucose 6-phosphate (R02739, EC 5.3.1.9). Catalysed by glucose-6-phosphate isomerase: Gpi.
* L-Glutamate <=> L-Glutamyl-tRNA(Glu). tRNA(Glu) + L-Glutamate + ATP <=> L-Glutamyl-tRNA(Glu) + Diphosphate + AMP (R05578, EC 6.1.1.17). Catalysed by glutamyl-tRNA synthetase: Ears2 (102928134); bifunctional glutamyl/prolyl-tRNA synthetase: Eprs1 (102911866).
* Malonyl-[acp] methyl ester <=> 3-Ketoglutaryl-[acp] methyl ester. Malonyl-[acp] methyl ester + Malonyl-[acyl-carrier protein] <=> 3-Ketoglutaryl-[acp] methyl ester + CO2 + Acyl-carrier protein (R10115, EC 2.3.1.179). Catalysed by 3-oxoacyl-[acyl-carrier-protein] synthase II: Oxsm.
* Glutaryl-[acp] methyl ester <=> 3-Ketopimeloyl-[acp] methyl ester. Glutaryl-[acp] methyl ester + Malonyl-[acyl-carrier protein] <=> 3-Ketopimeloyl-[acp] methyl ester + CO2 + Acyl-carrier protein (R10119, EC 2.3.1.179). Catalysed by 3-oxoacyl-[acyl-carrier-protein] synthase II: Oxsm.
* Dodecanoyl-[acyl-carrier protein] <=> Dodecanoic acid. Dodecanoyl-[acyl-carrier protein] + H2O <=> Acyl-carrier protein + Dodecanoic acid (R04014, EC 3.1.2.21). Catalysed by medium-chain acyl-[acyl-carrier-protein] hydrolase: Olah (102923339).
* Uridine <=> alpha-D-Ribose 1-phosphate. Uridine + Orthophosphate <=> Uracil + alpha-D-Ribose 1-phosphate (R01876, EC 2.4.2.3). Catalysed by uridine phosphorylase: Upp1 (102910621), Upp2 (102913625).
* Riboflavin <=> FMN. ATP + Riboflavin <=> ADP + FMN (R00549, EC 2.7.1.26). Catalysed by riboflavin kinase: Rfk (102918548).
* FMN <=> FAD. ATP + FMN <=> Diphosphate + FAD (R00161, EC 2.7.7.2). Catalysed by FAD synthetase: Flad1 (102913792).
* 4-Hydroxybenzoate + all-trans-Polyprenyl diphosphate <=> 4-Hydroxy-3-polyprenylbenzoate. all-trans-Polyprenyl diphosphate + 4-Hydroxybenzoate <=> 4-Hydroxy-3-polyprenylbenzoate + Diphosphate (R05000, EC 2.5.1.39). Catalysed by 4-hydroxybenzoate polyprenyltransferase: Coq2 (102927290).
* 2-Methoxy-6-all-trans-polyprenyl-1,4-benzoquinol <=> 5-Methoxy-2-methyl-3-(all-trans-polyprenyl)benzene-1,4-diol. S-Adenosyl-L-methionine + 2-Methoxy-6-all-trans-polyprenyl-1,4-benzoquinol <=> S-Adenosyl-L-homocysteine + 5-Methoxy-2-methyl-3-(all-trans-polyprenyl)benzene-1,4-diol (R09737, EC 2.1.1.201). Catalysed by 2-methoxy-6-polyprenyl-1,4-benzoquinol methylase: Coq5 (102910109).
* L-Cystathionine <=> L-Homocysteine. L-Cystathionine + H2O <=> L-Homocysteine + Ammonia + Pyruvate (R01286, EC 4.4.1.13). Catalysed by kynurenine---oxoglutarate transaminase / cysteine-S-conjugate beta-lyase / glutamine---phenylpyruvate transaminase: Kyat3 (102903530), Kyat1 (102912783).
* L-Homocysteine <=> L-Methionine. 5-Methyltetrahydrofolate + L-Homocysteine <=> Tetrahydrofolate + L-Methionine (R00946, EC 2.1.1.13). Catalysed by 5-methyltetrahydrofolate--homocysteine methyltransferase: Mtr (102921249).
* Cob(II)yrinate a,c diamide <=> Adenosyl cobyrinate a,c diamide. 2 ATP + 2 Cob(II)yrinate a,c diamide + [Reduced NADPH---hemoprotein reductase] <=> 2 Triphosphate + 2 Adenosyl cobyrinate a,c diamide + [Oxidized NADPH---hemoprotein reductase] (R12184, EC 2.5.1.17). Catalysed by cob(I)alamin adenosyltransferase: Mmab (102906883).
* 5-Carboxy-2-pentenoyl-CoA <=> (3S)-3-Hydroxyadipyl-CoA. 5-Carboxy-2-pentenoyl-CoA + H2O <=> (3S)-3-Hydroxyadipyl-CoA (R06942, EC 4.2.1.17). Catalysed by enoyl-CoA hydratase: Echs1; enoyl-CoA hydratase / 3-hydroxyacyl-CoA dehydrogenase / 3,2-trans-enoyl-CoA isomerase: Ehhadh; enoyl-CoA hydratase / long-chain 3-hydroxyacyl-CoA dehydrogenase: Hadha.
* (3S)-3-Hydroxyadipyl-CoA <=> 3-Oxoadipyl-CoA. (3S)-3-Hydroxyadipyl-CoA + NAD+ <=> 3-Oxoadipyl-CoA + NADH + H+ (R06941, EC 1.1.1.35). Catalysed by 3-hydroxyacyl-CoA dehydrogenase: Hadh; enoyl-CoA hydratase / 3-hydroxyacyl-CoA dehydrogenase / 3,2-trans-enoyl-CoA isomerase: Ehhadh.
* 3-Methoxy-4-hydroxy-5-polyprenylbenzoate <=> 2-Polyprenyl-6-methoxyphenol. 3-Methoxy-4-hydroxy-5-polyprenylbenzoate <=> 2-Polyprenyl-6-methoxyphenol + CO2 (R08772, EC 4.1.1.130). Catalysed by 4-hydroxy-3-methoxy-5-polyprenylbenzoate decarboxylase: Coq4 (102905287).
* 2-Polyprenyl-3-methyl-6-methoxy-1,4-benzoquinone <=> 2-Polyprenyl-3-methyl-5-hydroxy-6-methoxy-1,4-benzoquinone. 2-Polyprenyl-3-methyl-6-methoxy-1,4-benzoquinone + NADH + Oxygen <=> 2-Polyprenyl-3-methyl-5-hydroxy-6-methoxy-1,4-benzoquinone + NAD+ + H2O (R13408, EC 1.14.13.253). Catalysed by 3-demethoxyubiquinone 3-hydroxylase (NADH): Coq7 (102914868).
* Oxaloacetate <=> L-Aspartate. L-Aspartate + 2-Oxoglutarate <=> Oxaloacetate + L-Glutamate (R00355, EC 2.6.1.1). Catalysed by aspartate aminotransferase, cytoplasmic: Got1, Got1l1; aspartate aminotransferase, mitochondrial: Got2.
* Pyruvate <=> L-Alanine. L-Alanine + 2-Oxoglutarate <=> Pyruvate + L-Glutamate (R00258, EC 2.6.1.2). Catalysed by alanine transaminase: Gpt2 (102908822), Gpt (102923959).
* L-Glutamate <=> N-Acetyl-L-glutamate. Acetyl-CoA + L-Glutamate <=> CoA + N-Acetyl-L-glutamate (R00259, EC 2.3.1.1). Catalysed by N-acetylglutamate synthase: Nags (102902842).
* Acetate <=> Acetyl-CoA. ATP + Acetate + CoA <=> AMP + Diphosphate + Acetyl-CoA (R00235, EC 6.2.1.1). Catalysed by acetyl-CoA synthetase: Acss1 (102907864), Acss2 (102915498).
* Formate + Tetrahydrofolate <=> 10-Formyltetrahydrofolate. Tetrahydrofolate + Formate + ATP <=> ADP + Orthophosphate + 10-Formyltetrahydrofolate (R00943, EC 6.3.4.3). Catalysed by monofunctional C1-tetrahydrofolate synthase, mitochondrial: Mthfd1l (102928017).
* 2-Oxo-3-hydroxy-4-phosphobutanoate <=> O-Phospho-4-hydroxy-L-threonine. O-Phospho-4-hydroxy-L-threonine + 2-Oxoglutarate <=> 2-Oxo-3-hydroxy-4-phosphobutanoate + L-Glutamate (R05085, EC 2.6.1.52). Catalysed by phosphoserine aminotransferase: Psat1.
* Pyridoxine phosphate <=> Pyridoxal phosphate. Pyridoxine phosphate + Oxygen <=> Hydrogen peroxide + Pyridoxal phosphate (R00278, EC 1.4.3.5). Catalysed by pyridoxamine 5'-phosphate oxidase: Pnpo (102924182).
* Thiamin monophosphate <=> Thiamine. Thiamin monophosphate + H2O <=> Thiamine + Orthophosphate (R02135, EC 3.1.3.1). Catalysed by alkaline phosphatase: 102924651.
* Thiamine <=> Thiamin diphosphate. ATP + Thiamine <=> AMP + Thiamin diphosphate (R00619, EC 2.7.6.2). Catalysed by thiamine pyrophosphokinase: Tpk1 (102910265).
* L-Tryptophan <=> Tryptamine. L-Tryptophan <=> Tryptamine + CO2 (R00685, EC 4.1.1.105, 4.1.1.28). Catalysed by aromatic-L-amino-acid/L-tryptophan decarboxylase: Ddc.
* 2-trans,6-trans-Farnesal <=> Farnesoic acid. 2-trans,6-trans-Farnesal + NAD+ + H2O <=> Farnesoic acid + NADH + H+ (R08146, EC 1.2.1.3). Catalysed by aldehyde dehydrogenase (NAD+): Aldh3a2, Aldh2, Aldh1b1.
* L-Threonine <=> 2-Oxobutanoate. L-Threonine <=> 2-Oxobutanoate + Ammonia (R00996, EC 4.3.1.19). Catalysed by L-serine/L-threonine ammonia-lyase: Sds (102903753), Sdsl (102904389).
* 6-Pyruvoyltetrahydropterin <=> Tetrahydrobiopterin. Tetrahydrobiopterin + 2 NADP+ <=> 6-Pyruvoyltetrahydropterin + 2 NADPH + 2 H+ (R08208, EC 1.1.1.153). Catalysed by sepiapterin reductase: Spr (102923966).
* L-Tyrosine <=> Tyramine. L-Tyrosine <=> Tyramine + CO2 (R00736, EC 4.1.1.28). Catalysed by aromatic-L-amino-acid/L-tryptophan decarboxylase: Ddc.
* Ammonia <=> L-Glutamine. ATP + L-Glutamate + Ammonia <=> ADP + Orthophosphate + L-Glutamine (R00253, EC 6.3.1.2). Catalysed by glutamine synthetase: Glul (102910566).
* (2R)-3-Sulfolactate <=> 3-Sulfopyruvate. (2R)-3-Sulfolactate + NAD+ <=> 3-Sulfopyruvate + NADH + H+ (R07136, EC 1.1.1.37). Catalysed by malate dehydrogenase: Mdh1; malate dehydrogenase: Mdh2.
* N-Acetylornithine <=> L-Ornithine. N-Acetylornithine + H2O <=> Acetate + L-Ornithine (R00669, EC 3.5.1.14). Catalysed by aminoacylase: Acy1 (102915980).
* L-Aspartate <=> beta-Alanine. L-Aspartate <=> beta-Alanine + CO2 (R00489, EC 4.1.1.15). Catalysed by glutamate decarboxylase: Gad2, Gad1.
* Acetoacetate <=> (R)-3-Hydroxybutanoate. (R)-3-Hydroxybutanoate + NAD+ <=> Acetoacetate + NADH + H+ (R01361, EC 1.1.1.30). Catalysed by 3-hydroxybutyrate dehydrogenase: Bdh1 (102923369).
* UDP-glucose <=> Amylose. UDP-glucose + Amylose <=> UDP + Amylose (R00292, EC 2.4.1.11). Catalysed by glycogen synthase: Gys2 (102907523), Gys1 (102924877); glycogenin: Gyg1 (102912525).
* Sarcosine <=> Glycine. Sarcosine + H2O + Oxygen <=> Glycine + Formaldehyde + Hydrogen peroxide (R00610, EC 1.5.3.1). Catalysed by sarcosine oxidase / L-pipecolate oxidase: Pipox (102924420).
* L-Serine <=> Pyruvate. L-Serine <=> Pyruvate + Ammonia (R00220, EC 4.3.1.17, 4.3.1.19). Catalysed by L-serine/L-threonine ammonia-lyase: Sds, Sdsl.
* 3-Aminopropanal <=> beta-Alanine. 3-Aminopropanal + NAD+ + H2O <=> beta-Alanine + NADH + H+ (R00904, EC 1.2.1.3). Catalysed by aldehyde dehydrogenase (NAD+): Aldh3a2, Aldh2, Aldh1b1; aldehyde dehydrogenase family 9 member A1: Aldh9a1; aldehyde dehydrogenase family 7 member A1: Aldh7a1.
* Caffeine <=> 1,7-Dimethylxanthine. Caffeine + NADPH + Oxygen + H+ <=> 1,7-Dimethylxanthine + NADP+ + Formaldehyde + H2O (R07939, EC 1.14.14.1). Catalysed by cytochrome P450 family 1 subfamily A2: 102908284.
* dTDP-glucose <=> dTDP-4-oxo-6-deoxy-D-glucose. dTDP-glucose <=> dTDP-4-oxo-6-deoxy-D-glucose + H2O (R06513, EC 4.2.1.46). Catalysed by dTDP-glucose 4,6-dehydratase: Tgds (102924751).
* N-Acetyl-alpha-D-galactosamine 1-phosphate <=> UDP-N-acetyl-D-galactosamine. UTP + N-Acetyl-alpha-D-galactosamine 1-phosphate <=> Diphosphate + UDP-N-acetyl-D-galactosamine (R10183, EC 2.7.7.83). Catalysed by UDP-N-acetylglucosamine/UDP-N-acetylgalactosamine diphosphorylase: Uap1l1, Uap1.
* Glycerone <=> Glycerone phosphate. ATP + Glycerone <=> ADP + Glycerone phosphate (R01011, EC 2.7.1.29). Catalysed by triose/dihydroxyacetone kinase / FAD-AMP lyase (cyclizing): Tkfc (102922835).
* L-Arginine <=> Agmatine. L-Arginine <=> Agmatine + CO2 (R00566, EC 4.1.1.19). Catalysed by arginine decarboxylase: Azin2 (102904832).
* 2,5-Dioxopentanoate <=> 2-Oxoglutarate. 2,5-Dioxopentanoate + NADP+ + H2O <=> 2-Oxoglutarate + NADPH + H+ (R00264, EC 1.2.1.3). Catalysed by aldehyde dehydrogenase (NAD+): Aldh3a2, Aldh2, Aldh1b1.
* Phenylpyruvate <=> L-Phenylalanine. L-Phenylalanine + 2-Oxoglutarate <=> Phenylpyruvate + L-Glutamate (R00694, EC 2.6.1.1, 2.6.1.5). Catalysed by tyrosine aminotransferase: Tat; aspartate aminotransferase, cytoplasmic: Got1, Got1l1; aspartate aminotransferase, mitochondrial: Got2.
* Calcidiol <=> Calcitriol. Calcidiol + 2 Reduced adrenal ferredoxin + 2 H+ + Oxygen <=> Calcitriol + Oxidized adrenal ferredoxin + H2O (R03610, EC 1.14.15.18). Catalysed by calcidiol 1-monooxygenase (25-hydroxyvitamin D3 1alpha-hydroxylase): Cyp27b1 (102904812).
* alpha-D-Glucose 6-phosphate <=> D-Glucose 1-phosphate. D-Glucose 1-phosphate <=> alpha-D-Glucose 6-phosphate (R00959, EC 5.4.2.2). Catalysed by phosphoglucomutase: Pgm1; phosphoglucomutase / phosphopentomutase: Pgm2 (102904314).
* Phosphatidylserine <=> Phosphatidylethanolamine. Phosphatidylserine <=> Phosphatidylethanolamine + CO2 (R02055, EC 4.1.1.65). Catalysed by phosphatidylserine decarboxylase: Pisd (102903563).
* D-Mannose 6-phosphate <=> 3-Deoxy-D-glycero-D-galacto-non-2-ulopyranosonate 9-phosphate. Phosphoenolpyruvate + D-Mannose 6-phosphate + H2O <=> 3-Deoxy-D-glycero-D-galacto-non-2-ulopyranosonate 9-phosphate + Orthophosphate (R11439, EC 2.5.1.132). Catalysed by sialic acid synthase: Nans.
* 3-Deoxy-D-glycero-D-galacto-non-2-ulopyranosonate <=> CMP-3-deoxy-D-glycero-D-galacto-non-2-ulopyranosonate. CTP + 3-Deoxy-D-glycero-D-galacto-non-2-ulopyranosonate <=> Diphosphate + CMP-3-deoxy-D-glycero-D-galacto-non-2-ulopyranosonate (R11441, EC 2.7.7.92). Catalysed by N-acylneuraminate/3-deoxy-D-glycero-D-galacto-nononate cytidylyltransferase: Cmas.
* UDP-glucuronate <=> UDP-D-xylose. UDP-glucuronate <=> UDP-D-xylose + CO2 (R01384, EC 4.1.1.35). Catalysed by UDP-glucuronate decarboxylase: Uxs1 (102924818).
* myo-Inositol <=> D-Glucuronate. myo-Inositol + Oxygen <=> D-Glucuronate + H2O (R01184, EC 1.13.99.1). Catalysed by inositol oxygenase: Miox (102919566).
* N-Acetyl-D-glucosamine <=> N-Acetyl-D-glucosamine 6-phosphate. ATP + N-Acetyl-D-glucosamine <=> ADP + N-Acetyl-D-glucosamine 6-phosphate (R01201, EC 2.7.1.59). Catalysed by N-acetylglucosamine kinase: Nagk (102917897).
* L-Ornithine <=> Putrescine. L-Ornithine <=> Putrescine + CO2 (R00670, EC 4.1.1.17). Catalysed by ornithine decarboxylase: 102924211.
* Lc3Cer <=> Paragloboside. UDP-D-galactose + Lc3Cer <=> UDP + Paragloboside (R05977, EC 2.4.1.275, 2.4.1.-). Catalysed by beta-1,4-galactosyltransferase 1: B4galt1; beta-1,4-galactosyltransferase 2: B4galt2; beta-1,4-galactosyltransferase 3: B4galt3; beta-1,4-galactosyltransferase 4: B4galt4 (102917407).
* L-Fucose 1-phosphate <=> GDP-L-fucose. GTP + L-Fucose 1-phosphate <=> Diphosphate + GDP-L-fucose (R01951, EC 2.7.7.30). Catalysed by fucose-1-phosphate guanylyltransferase: Fpgt (102905761).
* Hexadecanoic acid <=> Palmitoyl-CoA. ATP + Hexadecanoic acid + CoA <=> AMP + Palmitoyl-CoA + Diphosphate (R01280, EC 6.2.1.3). Catalysed by long-chain-fatty-acid---CoA ligase: Acsl4 (102909530), Acsl1 (102909961), Acsl3 (102919536), Acsl5 (102924746), Acsl6 (102925912); long-chain-fatty-acid---CoA ligase: Acsbg2 (102912582), Acsbg1 (102924381).
* Ubiquinone + NADH + H+ => Ubiquinol + NAD+. Ubiquinone + NADH + H+ + 4 H+ <=> Ubiquinol + NAD+ + 4 H+ (R11945, EC 7.1.1.2). Catalysed by NADH-ubiquinone oxidoreductase chain 1: ND1 (39105338); NADH-ubiquinone oxidoreductase chain 3: ND3 (39105344); NADH-ubiquinone oxidoreductase chain 4: ND4 (39105337); NADH dehydrogenase (ubiquinone) Fe-S protein 1: Ndufs1 (102912533); NADH dehydrogenase (ubiquinone) Fe-S protein 2: Ndufs2 (102919629); NADH dehydrogenase (ubiquinone) Fe-S protein 3: Ndufs3 (102903732); NADH dehydrogenase (ubiquinone) Fe-S protein 8: Ndufs8 (102927326); NADH dehydrogenase (ubiquinone) flavoprotein 1: Ndufv1 (102905274); NADH dehydrogenase (ubiquinone) flavoprotein 2: Ndufv2 (102922457).
* Ubiquinone + Succinate <=> Ubiquinol + Fumarate (R13223, EC 1.3.5.1). Catalysed by succinate dehydrogenase (ubiquinone) flavoprotein subunit: Sdha; succinate dehydrogenase (ubiquinone) iron-sulfur subunit: Sdhb.
* D-Ribose 5-phosphate <=> 5-Phospho-alpha-D-ribose 1-diphosphate. ATP + D-Ribose 5-phosphate <=> AMP + 5-Phospho-alpha-D-ribose 1-diphosphate (R01049, EC 2.7.6.1). Catalysed by ribose-phosphate pyrophosphokinase: Prps2 (102908933), Prps1 (102914883), Prps1l1 (107402079).
* (Glc)3 (GlcNAc)2 (Man)9 (PP-Dol)1 + Protein asparagine <=> Dolichyl diphosphate + (Glc)3 (GlcNAc)2 (Man)9 (Asn)1. Protein asparagine + G00008 <=> Dolichyl diphosphate + G00009 (R05976, EC 2.4.99.18). Catalysed by dolichyl-diphosphooligosaccharide---protein glycosyltransferase subunit 4: Ost4 (102928680), 143272133; dolichyl-diphosphooligosaccharide---protein glycosyltransferase: Stt3a (102905317), Stt3b (102921481); dolichyl-diphosphooligosaccharide---protein glycosyltransferase subunit 1 (ribophorin I): Rpn1 (102929001); dolichyl-diphosphooligosaccharide---protein glycosyltransferase subunit 2 (ribophorin II): Rpn2 (102910787); dolichyl-diphosphooligosaccharide---protein glycosyltransferase subunit DAD1/OST2: Dad1 (102917572); dolichyl-diphosphooligosaccharide---protein glycosyltransferase subunit DDOST/WBP1: Ddost (102904960).
* ADP + Orthophosphate <=> ATP + H2O. ATP + H2O <=> ADP + Orthophosphate (R00086, EC 3.6.1.15, 3.6.1.5, 3.6.1.-). Catalysed by adenosinetriphosphatase: Entpd2 (102928825); apyrase: Entpd8 (102910996), Entpd3 (102912715); nucleoside-triphosphatase: Ntpcr (102905282).
* Malonyl-[acyl-carrier protein] + Hexadecanoyl-[acp] <=> 3-Oxostearoyl-[acp]. Hexadecanoyl-[acp] + Malonyl-[acyl-carrier protein] <=> 3-Oxostearoyl-[acp] + Acyl-carrier protein + CO2 (R07762, EC 2.3.1.179, 2.3.1.199). Catalysed by 3-oxoacyl-[acyl-carrier-protein] synthase II: Oxsm; elongation of very long chain fatty acids protein 6: Elovl6 (102911031).
* Octanoyl-[acp] <=> Octanoic acid. Octanoyl-[acp] + H2O <=> Acyl-carrier protein + Octanoic acid (R08157, EC 3.1.2.21). Catalysed by medium-chain acyl-[acyl-carrier-protein] hydrolase: Olah.
* Decanoyl-[acp] <=> Decanoic acid. Decanoyl-[acp] + H2O <=> Acyl-carrier protein + Decanoic acid (R08158, EC 3.1.2.21). Catalysed by medium-chain acyl-[acyl-carrier-protein] hydrolase: Olah.
* Tetradecanoyl-[acp] <=> Tetradecanoic acid. Tetradecanoyl-[acp] + H2O <=> Acyl-carrier protein + Tetradecanoic acid (R08159, EC 3.1.2.14). Catalysed by fatty acid synthase, animal type: Fasn.
* Hexadecanoyl-[acp] <=> Hexadecanoic acid. Hexadecanoyl-[acp] + H2O <=> Acyl-carrier protein + Hexadecanoic acid (R01706, EC 2.3.1.85). Catalysed by fatty acid synthase, animal type: Fasn.
* Hexadecanoic acid <=> Palmitoyl-CoA. Palmitoyl-CoA + H2O <=> CoA + Hexadecanoic acid (R01274, EC 3.1.2.2, 3.1.2.22). Catalysed by acyl-coenzyme A thioesterase 1/2/4: 102928873; palmitoyl-protein thioesterase: 102906657, Ppt2 (102908211); acyl-coenzyme A thioesterase 7: Acot7 (102904302).
* Palmitoyl-CoA + Retinol <=> CoA + Retinyl palmitate (R02367, EC 2.3.1.76). Catalysed by diacylglycerol O-acyltransferase 1: Dgat1.
* Retinol <=> Retinal. Retinol + NAD+ <=> Retinal + NADH + H+ (R02124, EC 1.1.1.1, 1.1.1.105). Catalysed by S-(hydroxymethyl)glutathione dehydrogenase / alcohol dehydrogenase: 102917102; retinol dehydrogenase 16: 102903503, 143269181; alcohol dehydrogenase 1/7: Adh7 (102918311); alcohol dehydrogenase 6: 102917683; alcohol dehydrogenase 4: 102916796; all-trans-retinol dehydrogenase (NAD+): 102918525; dehydrogenase/reductase SDR family member 7C: Dhrs7c (102911459).
* Retinal <=> beta-Carotene. beta-Carotene + Oxygen <=> 2 Retinal (R00032, EC 1.13.11.63). Catalysed by beta-carotene 15,15'-dioxygenase: Bco1 (102922283).
* Retinoate <=> all-trans-4-Hydroxyretinoic acid. Retinoate + [Reduced NADPH---hemoprotein reductase] + Oxygen <=> all-trans-4-Hydroxyretinoic acid + [Oxidized NADPH---hemoprotein reductase] + H2O (R08392, EC 1.14.14.1, 1.14.14.-). Catalysed by cytochrome P450 family 1 subfamily A1: Cyp1a1 (102907986); cytochrome P450 family 1 subfamily A2: 102908284; cytochrome P450 family 2 subfamily B: 102926942; cytochrome P450 family 2 subfamily S1: Cyp2s1 (102927550); cytochrome P450 family 2 subfamily W1: Cyp2w1 (102905941); cytochrome P450 family 26 subfamily A: Cyp26a1 (102911269); cytochrome P450 family 26 subfamily B: Cyp26b1 (102922819); cytochrome P450 family 26 subfamily C: Cyp26c1 (102911564).
* Links Retinol and Retinyl ester. Acyl-CoA + Retinol <=> CoA + Retinyl ester (R02366, EC 2.3.1.76). Catalysed by diacylglycerol O-acyltransferase 1: Dgat1.
* Links Retinyl ester and 11-cis-Retinol. Retinyl ester + H2O <=> 11-cis-Retinol + Fatty acid (R08388, EC 3.1.1.64). Catalysed by retinoid isomerohydrolase / lutein isomerase: Rpe65 (102908437).
* 11-cis-Retinol <=> 11-cis-Retinyl palmitate. Palmitoyl-CoA + 11-cis-Retinol <=> CoA + 11-cis-Retinyl palmitate (R08381, EC 2.3.1.76). Catalysed by diacylglycerol O-acyltransferase 1: Dgat1.
* 11-cis-Retinol <=> 11-cis-Retinyl palmitate. Palmitoylphosphatidylcholine + 11-cis-Retinol <=> 11-cis-Retinyl palmitate + 2-Acyl-sn-glycero-3-phosphocholine (R08389, EC 2.3.1.135). Catalysed by phosphatidylcholine-retinol O-acyltransferase: Lrat (102918491).
* Retinol <=> Retinal. Retinol + NADP+ <=> Retinal + NADPH + H+ (R08379, EC 1.1.1.300, 1.1.1.-). Catalysed by short-chain dehydrogenase/reductase 3: Dhrs3 (102928159); dehydrogenase/reductase SDR family member 4: 102904885; retinol dehydrogenase 8: Rdh8 (102923733); retinol dehydrogenase 10: Rdh10 (102916274); retinol dehydrogenase 12: Rdh12 (102912835); retinol dehydrogenase 13: Rdh13 (102905364).
* Links Retinol and Retinyl ester. Phosphatidylcholine + Retinol <=> 2-Acyl-sn-glycero-3-phosphocholine + Retinyl ester (R08387, EC 2.3.1.135). Catalysed by phosphatidylcholine-retinol O-acyltransferase: Lrat.
* CoA <=> Acyl-carrier protein. CoA + Apo-[acyl-carrier protein] <=> Adenosine 3',5'-bisphosphate + Acyl-carrier protein (R01625, EC 2.7.8.-). Catalysed by 4'-phosphopantetheinyl transferase: Aasdhppt (102922463).
* Pantetheine 4'-phosphate <=> Dephospho-CoA. Dephospho-CoA + H2O <=> Pantetheine 4'-phosphate + AMP (R03036, EC 3.6.1.9). Catalysed by ectonucleotide pyrophosphatase/phosphodiesterase family member 1/3: Enpp1 (102908682), Enpp3 (102908998).
* Acetyl-CoA <=> Malonyl-CoA. Malonyl-CoA <=> Acetyl-CoA + CO2 (R00233, EC 4.1.1.9). Catalysed by malonyl-CoA decarboxylase: Mlycd (102925095).
* Malonyl-CoA <=> Very-long-chain 3-oxoacyl-CoA. Very-long-chain acyl-CoA + Malonyl-CoA <=> Very-long-chain 3-oxoacyl-CoA + CO2 + CoA (R10825, EC 2.3.1.199). Catalysed by elongation of very long chain fatty acids protein 6: Elovl6; elongation of very long chain fatty acids protein 5: Elovl5 (102904914); elongation of very long chain fatty acids protein 4: Elovl4 (102909723); elongation of very long chain fatty acids protein 7: Elovl7 (102920289).
* Acetoacetyl-CoA <=> Acetoacetate. Succinyl-CoA + Acetoacetate <=> Succinate + Acetoacetyl-CoA (R00410, EC 2.8.3.5). Catalysed by 3-oxoacid CoA-transferase: Oxct2 (102908077), Oxct1 (102916239), 143271980.
* Acetoacetyl-CoA <=> Acetoacetate. ATP + Acetoacetate + CoA <=> AMP + Diphosphate + Acetoacetyl-CoA (R01357, EC 6.2.1.16). Catalysed by acetoacetyl-CoA synthetase: Aacs (102919634).
* Cholesterol <=> Cholesterol sulfate. Cholesterol + 3'-Phosphoadenylyl sulfate <=> Cholesterol sulfate + Adenosine 3',5'-bisphosphate (R08977, EC 2.8.2.2). Catalysed by alcohol sulfotransferase: Sult2b1 (102916323).
* 3alpha,7alpha-Dihydroxy-5beta-cholestane <=> 3alpha,7alpha,12alpha-Trihydroxy-5beta-cholestane. 3alpha,7alpha-Dihydroxy-5beta-cholestane + [Reduced NADPH---hemoprotein reductase] + Oxygen <=> 3alpha,7alpha,12alpha-Trihydroxy-5beta-cholestane + [Oxidized NADPH---hemoprotein reductase] + H2O (R07204, EC 1.14.14.139). Catalysed by sterol 12-alpha-hydroxylase: Cyp8b1.
